NAD metabolism in Collinsella ihuae GD8
Subsystem of AGORA2 Collinsella ihuae GD8, a genome-scale metabolic model of Collinsella ihuae GD8, version 2.01. It holds 16 reactions and 12 genes.

1. L-aspartate oxidase, EC 1.4.3.16
   L-aspartate + Water + O2 → Hydrogen peroxide + Ammonium + Oxaloacetate  (cytosol)
   Genes: BN3789_RS05455

2. L-aspartate oxidase, EC 1.4.3.16
   L-aspartate + Fumarate → proton + Iminoaspartate + Succinate  (cytosol)

3. quinolinate synthase, EC 4.1.99.-
   Dihydroxyacetone phosphate + Iminoaspartate → 2 Water + hydrogenphosphate + quinolinate(2-)  (cytosol)
   Genes: BN3789_RS05450

4. Nicotinate-Nucleotide Diphosphorylase (Carboxylating), EC 2.4.2.19
   2 proton + 5-Phospho-alpha-D-ribose 1-diphosphate + quinolinate(2-) → Carbon dioxide + Nicotinate D-ribonucleotide + Diphosphate  (cytosol)
   Genes: BN3789_RS05460

5. Nicotinate-Nucleotide Adenylyltransferase, EC 2.7.7.1, 2.7.7.18
   ATP + proton + Nicotinate D-ribonucleotide → Deamino-NAD+ + Diphosphate  (cytosol)
   Genes: BN3789_RS07290

6. NAD synthase (nh3), EC 6.3.1.5, 6.3.5.1
   ATP + Deamino-NAD+ + Ammonium → AMP + proton + Nicotinamide adenine dinucleotide + Diphosphate  (cytosol)
   Genes: BN3789_RS09395

7. Nicotinate-nucleotide dimethylbenzimidazole phosphoribosyltransferase, EC 2.4.2.21
   5,6-Dimethylbenzimidazole + Nicotinate D-ribonucleotide → N1-(5-Phospho-alpha-D-ribosyl)-5,6-dimethylbenzimidazole + proton + Nicotinate  (cytosol)

8. nicotinic acid mononucleotide pyrophosphorylase, EC 6.3.4.21
   ATP + Water + Nicotinate + 5-Phospho-alpha-D-ribose 1-diphosphate → ADP + Nicotinate D-ribonucleotide + hydrogenphosphate + Diphosphate  (cytosol)
   Genes: BN3789_RS11135

9. Nicotinate D-Ribonucleotide Phosphohydrolase, EC 3.1.3.-, 3.1.3.5
   Water + Nicotinate D-ribonucleotide → Nicotinate D-ribonucleoside + hydrogenphosphate  (cytosol)
   Genes: (BN3789_RS10445 or BN3789_RS11930) or BN3789_RS05800

10. NAPRTase, EC 2.4.2.11
   proton + Nicotinate + 5-Phospho-alpha-D-ribose 1-diphosphate → Nicotinate D-ribonucleotide + Diphosphate  (cytosol)
   Genes: BN3789_RS11135

11. L-aspartate oxidase, EC 1.4.3.16
   L-aspartate + O2 → Hydrogen peroxide + proton + Iminoaspartate  (cytosol)
   Genes: BN3789_RS05455

12. NAD diphosphatase, EC 3.6.1.22, 3.6.1.9
   Water + Nicotinamide adenine dinucleotide → AMP + 2 proton + NMN  (cytosol)
   Genes: BN3789_RS07720

13. nicotinamide-nucleotide adenylyltransferase, EC 2.7.7.1, 2.7.7.18
   ATP + proton + NMN → Nicotinamide adenine dinucleotide + Diphosphate  (cytosol)
   Genes: BN3789_RS07290

14. NAD Kinase, EC 2.7.1.23
   ATP + Nicotinamide adenine dinucleotide → ADP + proton + Nicotinamide adenine dinucleotide phosphate  (cytosol)
   Genes: BN3789_RS07425

15. NAD kinase (dTTP), EC 2.7.1.23
   dTTP + Nicotinamide adenine dinucleotide → dTDP + proton + Nicotinamide adenine dinucleotide phosphate  (cytosol)
   Genes: BN3789_RS07425

16. nicotinamidase, EC 3.5.1.19
   Water + Nicotinamide → Nicotinate + Ammonium  (cytosol)
   Genes: BN3789_RS02725